workspaceFinalTests12thSep (franciscozorrilla/Chalmers-iGEM2018): Blood group biosynthesis
Organism: an organism or community that the file does not name
31 reactions and 13 genes.

1. HMR_8262, EC 2.4.1.69
   GDP-L-fucose + lc4Cer => GDP + type I H glycolipid  (system)
   Genes: FUT1 or FUT2

2. HMR_8263
   type I H glycolipid + UDP-N-acetyl-D-galactosamine => type I A glycolipid + UDP  (system)
   Genes: ABO

3. HMR_8267, EC 2.4.1.40
   type I H glycolipid + UDP-galactose => type I B glycolipid + UDP  (system)
   Genes: ABO or ENSG00000256062

4. HMR_8268, EC 2.4.1.65
   GDP-L-fucose + type I B glycolipid => fucgalfucgalacglcgalgluside heparan sulfate + GDP  (system)
   Genes: FUT5 or FUT6 or FUT3

5. 3-Galactosyl-N-Acetylglucosaminide 4-Alpha-L-Fucosyltransferase (HMR_8271), EC 2.4.1.65
   GDP-L-fucose + type I H glycolipid => GDP + glycolipid  (system)
   Genes: FUT5 or FUT6 or FUT3

6. HMR_8274, EC 2.4.1.65
   GDP-L-fucose + lc4Cer => GDP + glycolipid  (system)
   Genes: FUT5 or FUT6 or FUT3

7. HMR_8277, EC 2.4.1.-
   lc3Cer + UDP-galactose => lactoneotetraosylceramide + UDP  (system)
   Genes: B3GNT3

8. HMR_8278, EC 2.4.1.-
   lactoneotetraosylceramide + UDP-N-acetylglucosamine => nLc5Cer + UDP  (system)
   Genes: B3GNT2

9. HMR_8280, EC 2.4.1.69
   GDP-L-fucose + lactoneotetraosylceramide => GDP + type II H glycolipid  (system)
   Genes: FUT1 or FUT2

10. HMR_8281, EC 2.4.1.40
   type II H glycolipid + UDP-galactose => galfuc12gal14acglcgalgluside heparan sulfate + UDP  (system)
   Genes: ABO or ENSG00000256062

11. HMR_8284, EC 2.4.1.40
   type II H glycolipid + UDP-N-acetyl-D-galactosamine => acgalfuc12gal14acglcgalgluside heparan sulfate + UDP  (system)
   Genes: ABO or ENSG00000256062

12. HMR_8285, EC 2.4.1.-
   acgalfuc12gal14acglcgalgluside heparan sulfate + UDP-galactose => galacgalfuc12gal14acglcgalgluside heparan sulfate + UDP  (system)
   Genes: B3GNT3

13. HMR_8286, EC 2.4.1.69
   galacgalfuc12gal14acglcgalgluside heparan sulfate + GDP-L-fucose => GDP + type III H glycolipid  (system)
   Genes: FUT1 or FUT2

14. HMR 8287 (HMR_8287), EC 2.4.1.-
   GDP-L-fucose + type II H glycolipid => GDP + glycolipid  (system)
   Genes: FUT9

15. HMR_8322, EC 2.4.1.-
   GDP-L-fucose + lactoneotetraosylceramide => GDP + lacto-N-fucopentaosyl-III-ceramide  (system)
   Genes: FUT9

16. HMR_8325, EC 2.4.99.10
   CMP-N-acetylneuraminate + lactoneotetraosylceramide => CMP + sialyl-3-paragloboside  (system)
   Genes: ST3GAL6

17. HMR_8292, EC 2.4.1.40
   UDP-N-acetyl-D-galactosamine + VI2Fuc-nLc6 => acgalfucgalacglcgal14acglcgalgluside heparan sulfate + UDP  (system)
   Genes: ABO or ENSG00000256062

18. HMR_8293, EC 2.4.1.-
   acgalfucgalacglcgal14acglcgalgluside heparan sulfate + UDP-galactose => galacgalfucgalacglcgal14acglcgalgluside heparan sulfate + UDP  (system)
   Genes: B3GNT3

19. HMR_8294, EC 2.4.1.69
   galacgalfucgalacglcgal14acglcgalgluside heparan sulfate + GDP-L-fucose => fucgalacgalfucgalacglcgal14acglcgalgluside heparan sulfate + GDP  (system)
   Genes: FUT1 or FUT2

20. HMR_8295, EC 2.4.1.40
   fucgalacgalfucgalacglcgal14acglcgalgluside heparan sulfate + UDP-N-acetyl-D-galactosamine => type IIIAb + UDP  (system)
   Genes: ABO or ENSG00000256062

21. HMR_8298, EC 2.4.1.40
   UDP-galactose + VI2Fuc-nLc6 => galfucgalacglcgal14acglcgalgluside heparan sulfate + UDP  (system)
   Genes: ABO or ENSG00000256062

22. HMR_8301, EC 2.4.1.69
   2 GDP-L-fucose + nLc6Cer => fucfucgalacglcgalacglcgal14acglcgalgluside heparan sulfate + 2 GDP  (system)
   Genes: FUT1 or FUT2

23. HMR_8302, EC 2.4.1.40
   fucfucgalacglcgalacglcgal14acglcgalgluside heparan sulfate + 2 UDP-galactose => galgalfucfucgalacglcgalacglcgal14acglcgalgluside heparan sulfate + 2 UDP  (system)
   Genes: ABO or ENSG00000256062

24. HMR_8307, EC 2.4.1.-
   GDP-L-fucose + nLc8Cer => fucgalacglc13galacglcgal14acglcgalgluside heparan sulfate + GDP  (system)
   Genes: FUT9

25. HMR_8308, EC 2.4.1.-
   fucgalacglc13galacglcgal14acglcgalgluside heparan sulfate + GDP-L-fucose => fucfucgalacglc13galacglcgal14acglcgalgluside heparan sulfate + GDP  (system)
   Genes: FUT9

26. HMR_8309, EC 2.4.1.-
   fucfucgalacglc13galacglcgal14acglcgalgluside heparan sulfate + GDP-L-fucose => fucfucfucgalacglc13galacglcgal14acglcgalgluside heparan sulfate + GDP  (system)
   Genes: FUT9

27. HMR_8318, EC 2.4.99.6
   CMP-N-acetylneuraminate + lc4Cer => acngalacglcgalgluside heparan sulfate + CMP  (system)
   Genes: ST3GAL4 or ST3GAL3

28. HMR_8319
   acngalacglcgalgluside heparan sulfate + GDP-L-fucose => GDP + IV3Neu5Ac,III4Fuc-Lc4Cer  (system)
   Genes: FUT3

29. HMR_8330, EC 2.4.1.-
   GDP-L-fucose + VI2Fuc-nLc6 => fucfucgalacglcgal14acglcgalgluside heparan sulfate + GDP  (system)
   Genes: FUT9

30. HMR_8331, EC 2.4.1.-
   fucfucgalacglcgal14acglcgalgluside heparan sulfate + GDP-L-fucose => fucfucfucgalacglcgal14acglcgalgluside heparan sulfate + GDP  (system)
   Genes: FUT9

31. HMR_8333, EC 2.4.1.-
   GDP-L-fucose + V3Fuc-nLc6Cer => fucfuc132galacglcgal14acglcgalgluside heparan sulfate + GDP  (system)
   Genes: FUT9

Genes: FUT1, FUT2, ABO, ENSG00000256062, FUT5, FUT6, FUT3, B3GNT3, B3GNT2, FUT9, ST3GAL4, ST3GAL3, ST3GAL6